# Pentose phosphate pathway - Bacillus sp. R45
KEGG pathway bacx00030
Organism: Bacillus sp. R45 (Prokaryotes > Bacteria > Bacilli > Bacillus)
Derived from the reference map by orthology, which does not show that the pathway is active here.
Only part of this genome's gene assignments is listed here.
Class: Metabolism > Carbohydrate metabolism

Formaldehyde assimilation, ribulose monophosphate pathway (module M00345, complete in this genome)
Step 1: D-Ribulose 5-phosphate + Formaldehyde <=> D-arabino-Hex-3-ulose 6-phosphate (R05338, EC 4.1.2.43). Catalysed by 3-hexulose-6-phosphate synthase: hxlA (L3V45_01765).
Step 2: D-arabino-Hex-3-ulose 6-phosphate <=> D-Fructose 6-phosphate. Reaction R05339.
Step 3: D-Fructose 6-phosphate => D-Fructose 1,6-bisphosphate. ATP + D-Fructose 6-phosphate <=> ADP + D-Fructose 1,6-bisphosphate (R00756, EC 2.7.1.11). Catalysed by 6-phosphofructokinase 1: pfkA (L3V45_13695).
Step 4: D-Fructose 1,6-bisphosphate <=> D-Glyceraldehyde 3-phosphate. Reaction R01068.

Pentose phosphate pathway, oxidative phase, glucose-6P => ribulose-5P (module M00006, partly present)
Step 1: beta-D-Glucose 6-phosphate => D-Glucono-1,5-lactone 6-phosphate. beta-D-Glucose 6-phosphate + NADP+ <=> D-Glucono-1,5-lactone 6-phosphate + NADPH + H+ (R02736, EC 1.1.1.363, 1.1.1.49). Catalysed by glucose-6-phosphate 1-dehydrogenase: zwf (L3V45_11635). Alternatively: beta-D-Glucose 6-phosphate + NAD+ <=> D-Glucono-1,5-lactone 6-phosphate + NADH + H+ (R10907, EC 1.1.1.363). Catalysed by glucose-6-phosphate 1-dehydrogenase: zwf.
Step 2: D-Glucono-1,5-lactone 6-phosphate => 6-Phospho-D-gluconate. Reaction R02035.
Step 3: 6-Phospho-D-gluconate => D-Ribulose 5-phosphate. 6-Phospho-D-gluconate + NADP+ <=> D-Ribulose 5-phosphate + CO2 + NADPH + H+ (R01528, EC 1.1.1.44). Catalysed by 6-phosphogluconate dehydrogenase: gndA (L3V45_11640). Alternatively: 6-Phospho-D-gluconate + NAD+ <=> D-Ribulose 5-phosphate + CO2 + NADH + H+ (R10221, EC 1.1.1.343). Catalysed by 6-phosphogluconate dehydrogenase: gndA.

Further reactions
  D-Fructose 1,6-bisphosphate => D-Fructose 6-phosphate. D-Fructose 1,6-bisphosphate + H2O <=> D-Fructose 6-phosphate + Orthophosphate (R00762, EC 3.1.3.11). Catalysed by fructose-1,6-bisphosphatase II: glpX (L3V45_17675).
  alpha-D-Ribose 1-phosphate <=> D-Ribose 5-phosphate (R01057, EC 5.4.2.7). Catalysed by phosphopentomutase: deoB (L3V45_11355).
  2-Deoxy-D-ribose 1-phosphate <=> 2-Deoxy-D-ribose 5-phosphate (R02749, EC 5.4.2.7). Catalysed by phosphopentomutase: deoB.

Modules complete in this genome
  Formaldehyde assimilation, ribulose monophosphate pathway (M00345)
